Biotin metabolism in Homo sapiens
Subsystem of MDAMB_231 (SysBioChalmers/EnzymeConstrained_humanModels), a genome-scale metabolic model of Homo sapiens. It holds 14 reactions and 4 genes.

reaction | equation | compartment | EC | gene rule | PMID
HMR_7662 | biocytin + H2O -> biotin + lysine | nucleus | 3.5.1.12 | BTD | -
HMR_7663 | biocytin + H2O -> biotin + lysine | extracellular | 3.5.1.12 | BTD | -
HMR_7661 | biocytin + H2O -> biotin + lysine | cytosol | 3.5.1.12 | BTD | -
HMR_7668 | ATP + biotin + H+ -> biotinyl-5-AMP + PPi | cytosol | 6.3.4.9, 6.3.4.10, 6.3.4.11, 6.3.4.15 | HLCS | -
HMR_7670 | apoC-lys + biotinyl-5-AMP -> AMP + apoC-lys_btn + H+ | cytosol | 6.3.4.9, 6.3.4.10, 6.3.4.11, 6.3.4.15 | HLCS | -
HMR_7671 | apoC-lys_btn + H2O -> m00185c + biocytin | cytosol | 3.4.-.- | - | -
HMR_7669 | m00185c + lysine -> apoC-lys + H+ + H2O | cytosol | - | - | -
HMR_7672 | apoC-lys_btn + ATP + HCO3- -> ADP + carboxybiotin-carboxyl-carrier + Pi | cytosol | 6.3.4.14 | ACACB or ACACA | -
HMR_7673 | acetyl-CoA + carboxybiotin-carboxyl-carrier + H+ -> apoC-lys_btn + malonyl-CoA | cytosol | 6.4.1.2 | ACACB or ACACA | -
Apocarboxylase Formation, Mitochondrial | lysine + m00185m -> H+ + H2O + apoC-lys | mitochondria | - | - | -
Holocarboxylase Synthestase (Biotin Protein Ligase), Mitochondrial | apoC-lys + biotinyl-5-AMP -> AMP + H+ + apoC-lys_btn | mitochondria | 3.5.1.12 | HLCS | -
Proteolysis of ApoC-Lys-Biotin, Mitochondrial | H2O + apoC-lys_btn -> m00185m + biocytin | mitochondria | - | - | -
Biotinidase (Biotin), Mitochondrial | H2O + biocytin -> lysine + biotin | mitochondria | 3.5.1.12 | BTD | 12459313, 15059618
Biotin-[Acetyl Coenzyme A-Carboxylase] Ligase, Mitochondrial | ATP + H+ + biotin -> PPi + biotinyl-5-AMP | mitochondria | 6.3.4.15 | HLCS | 12459313, 7842009

Genes: BTD, HLCS, ACACB, ACACA